A KEGG organism pathway
Organism: Staphylococcus aureus subsp. aureus ECT-R 2 (MSSA) (Prokaryotes > Bacteria > Bacilli > Staphylococcus)
The steps and any description are KEGG's general ones. This genome's genes are matched to them by orthology.

## Reaction sequence 1
1. Pyruvate => (S)-2-Acetolactate. (S)-2-Acetolactate + CO2 <=> 2 Pyruvate (R00226, EC 2.2.1.6). Catalysed by acetolactate synthase I/II/III large subunit: ilvB (ECTR2_1905), alsS (ECTR2_2068); acetolactate synthase I/III small subunit: ECTR2_1906.
2. (S)-2-Acetolactate <=> 3-Hydroxy-3-methyl-2-oxobutanoic acid (R05071, EC 1.1.1.86). Catalysed by ketol-acid reductoisomerase: ilvC (ECTR2_1907).
3. 3-Hydroxy-3-methyl-2-oxobutanoic acid => (R)-2,3-Dihydroxy-3-methylbutanoate. (R)-2,3-Dihydroxy-3-methylbutanoate + NADP+ <=> 3-Hydroxy-3-methyl-2-oxobutanoic acid + NADPH + H+ (R04440, EC 1.1.1.86). Catalysed by ketol-acid reductoisomerase: ilvC.
- Alternative to steps 2-3: (S)-2-Acetolactate => (R)-2,3-Dihydroxy-3-methylbutanoate. (R)-2,3-Dihydroxy-3-methylbutanoate + NADP+ <=> (S)-2-Acetolactate + NADPH + H+ (R04439, EC 1.1.1.86). Catalysed by ketol-acid reductoisomerase: ilvC.
4. (R)-2,3-Dihydroxy-3-methylbutanoate => 3-Methyl-2-oxobutanoic acid. (R)-2,3-Dihydroxy-3-methylbutanoate <=> 3-Methyl-2-oxobutanoic acid + H2O (R04441, EC 4.2.1.9). Catalysed by dihydroxy-acid dehydratase: ilvD (ECTR2_1904).
5. 3-Methyl-2-oxobutanoic acid <=> L-Valine. L-Valine + 2-Oxoglutarate <=> 3-Methyl-2-oxobutanoic acid + L-Glutamate (R01214, EC 2.6.1.42). Catalysed by branched-chain amino acid aminotransferase: ilvE (ECTR2_508).
6. New starting compound: 2-Oxobutanoate => (S)-2-Aceto-2-hydroxybutanoate. Pyruvate + 2-Oxobutanoate <=> (S)-2-Aceto-2-hydroxybutanoate + CO2 (R08648, EC 2.2.1.6). Catalysed by acetolactate synthase I/II/III large subunit: ilvB, alsS; acetolactate synthase I/III small subunit: ECTR2_1906.
7. (S)-2-Aceto-2-hydroxybutanoate <=> (R)-3-Hydroxy-3-methyl-2-oxopentanoate (R05069, EC 1.1.1.86). Catalysed by ketol-acid reductoisomerase: ilvC.
8. (R)-3-Hydroxy-3-methyl-2-oxopentanoate => (R)-2,3-Dihydroxy-3-methylpentanoate. (R)-2,3-Dihydroxy-3-methylpentanoate + NADP+ <=> (R)-3-Hydroxy-3-methyl-2-oxopentanoate + NADPH + H+ (R05068, EC 1.1.1.86). Catalysed by ketol-acid reductoisomerase: ilvC.
9. (R)-2,3-Dihydroxy-3-methylpentanoate => (S)-3-Methyl-2-oxopentanoic acid. (R)-2,3-Dihydroxy-3-methylpentanoate <=> (S)-3-Methyl-2-oxopentanoic acid + H2O (R05070, EC 4.2.1.9). Catalysed by dihydroxy-acid dehydratase: ilvD.
10. (S)-3-Methyl-2-oxopentanoic acid <=> L-Isoleucine. L-Isoleucine + 2-Oxoglutarate <=> (S)-3-Methyl-2-oxopentanoic acid + L-Glutamate (R02199, EC 2.6.1.42). Catalysed by branched-chain amino acid aminotransferase: ilvE.

## Reaction sequence 2
1. Oxaloacetate + Acetyl-CoA => Citrate. Citrate + CoA <=> Acetyl-CoA + H2O + Oxaloacetate (R00351, EC 2.3.3.5). Catalysed by 2-methylcitrate synthase: ECTR2_1535.
2. Citrate => Isocitrate. Citrate <=> cis-Aconitate + H2O (R01325, EC 4.2.1.3). Catalysed by aconitate hydratase A / 2-methylisocitrate dehydratase: acnA (ECTR2_1208). Then: Isocitrate <=> cis-Aconitate + H2O (R01900, EC 4.2.1.3). Catalysed by aconitate hydratase A / 2-methylisocitrate dehydratase: acnA. Alternatively: Citrate <=> Isocitrate (R01324, EC 4.2.1.3). Catalysed by aconitate hydratase A / 2-methylisocitrate dehydratase: acnA.
3. Isocitrate => 2-Oxoglutarate. Isocitrate + NADP+ <=> Oxalosuccinate + NADPH + H+ (R01899, EC 1.1.1.42). Catalysed by isocitrate dehydrogenase: icd (ECTR2_1534). Then: Oxalosuccinate <=> 2-Oxoglutarate + CO2 (R00268, EC 1.1.1.42). Catalysed by isocitrate dehydrogenase: icd. Alternatively: Isocitrate + NADP+ <=> 2-Oxoglutarate + CO2 + NADPH + H+ (R00267, EC 1.1.1.42). Catalysed by isocitrate dehydrogenase: icd.

## Reaction sequence 3
1. 3-Methyl-2-oxobutanoic acid + Acetyl-CoA => alpha-Isopropylmalate. alpha-Isopropylmalate + CoA <=> Acetyl-CoA + 3-Methyl-2-oxobutanoic acid + H2O (R01213, EC 2.3.3.13). Catalysed by 2-isopropylmalate synthase: leuA (ECTR2_1908), ECTR2_832.
2. alpha-Isopropylmalate => (2R,3S)-3-Isopropylmalate. alpha-Isopropylmalate <=> 2-Isopropylmaleate + H2O (R03968, EC 4.2.1.33). Catalysed by 3-isopropylmalate/(R)-2-methylmalate dehydratase large subunit: leuC (ECTR2_1910); 3-isopropylmalate/(R)-2-methylmalate dehydratase small subunit: leuD (ECTR2_1911). Then: (2R,3S)-3-Isopropylmalate <=> 2-Isopropylmaleate + H2O (R04001, EC 4.2.1.33). Catalysed by 3-isopropylmalate/(R)-2-methylmalate dehydratase large subunit: leuC; 3-isopropylmalate/(R)-2-methylmalate dehydratase small subunit: leuD.
3. (2R,3S)-3-Isopropylmalate => 4-Methyl-2-oxopentanoate. (2R,3S)-3-Isopropylmalate + NAD+ <=> (2S)-2-Isopropyl-3-oxosuccinate + NADH + H+ (R04426, EC 1.1.1.85). Catalysed by 3-isopropylmalate dehydrogenase: leuB (ECTR2_1909). Then: 4-Methyl-2-oxopentanoate + CO2 <=> (2S)-2-Isopropyl-3-oxosuccinate (R01652). Non-enzymatic.

## Reaction sequence 4 (genes listed for only part of it)
1. L-Glutamate => N-Acetyl-L-glutamate. Acetyl-CoA + L-Glutamate <=> CoA + N-Acetyl-L-glutamate (R00259, EC 2.3.1.1). Catalysed by glutamate N-acetyltransferase / amino-acid N-acetyltransferase: argJ (ECTR2_146).
2. N-Acetyl-L-glutamate => N-Acetyl-L-glutamate 5-phosphate. ATP + N-Acetyl-L-glutamate <=> ADP + N-Acetyl-L-glutamate 5-phosphate (R02649, EC 2.7.2.8). Catalysed by acetylglutamate kinase: argB (ECTR2_145).
3. N-Acetyl-L-glutamate 5-phosphate => N-Acetyl-L-glutamate 5-semialdehyde. N-Acetyl-L-glutamate 5-semialdehyde + Orthophosphate + NADP+ <=> N-Acetyl-L-glutamate 5-phosphate + NADPH + H+ (R03443, EC 1.2.1.38). Catalysed by N-acetyl-gamma-glutamyl-phosphate reductase: argC (ECTR2_147).
4. N-Acetyl-L-glutamate 5-semialdehyde => N-Acetylornithine. Reaction R02283. No gene is listed for this step.
5. N-Acetylornithine => L-Ornithine. N-Acetylornithine + L-Glutamate <=> L-Ornithine + N-Acetyl-L-glutamate (R02282, EC 2.3.1.35). Catalysed by glutamate N-acetyltransferase / amino-acid N-acetyltransferase: argJ.

## Reaction sequence 5 (genes listed for only part of it)
1. Pyruvate => (R)-2-Methylmalate. Reaction R07399. No gene is listed for this step.
2. (R)-2-Methylmalate => 2-Methylmaleate. (R)-2-Methylmalate <=> 2-Methylmaleate + H2O (R03896, EC 4.2.1.35). Catalysed by 3-isopropylmalate/(R)-2-methylmalate dehydratase large subunit: leuC; 3-isopropylmalate/(R)-2-methylmalate dehydratase small subunit: leuD.
3. 2-Methylmaleate => D-erythro-3-Methylmalate. 2-Methylmaleate + H2O <=> D-erythro-3-Methylmalate (R03898, EC 4.2.1.35). Catalysed by 3-isopropylmalate/(R)-2-methylmalate dehydratase large subunit: leuC; 3-isopropylmalate/(R)-2-methylmalate dehydratase small subunit: leuD.
4. D-erythro-3-Methylmalate => 2-Oxobutanoate. 2-Oxobutanoate + CO2 + NADH + H+ <=> D-erythro-3-Methylmalate + NAD+ (R00994, EC 1.1.1.85). Catalysed by 3-isopropylmalate dehydrogenase: leuB.

## Further reactions
- L-Aspartate => 4-Phospho-L-aspartate. ATP + L-Aspartate <=> ADP + 4-Phospho-L-aspartate (R00480, EC 2.7.2.4). Catalysed by aspartate kinase: ECTR2_1186, ECTR2_1250.
- 4-Phospho-L-aspartate => L-Aspartate 4-semialdehyde. L-Aspartate 4-semialdehyde + Orthophosphate + NADP+ <=> 4-Phospho-L-aspartate + NADPH + H+ (R02291, EC 1.2.1.11). Catalysed by aspartate-semialdehyde dehydrogenase: asd (ECTR2_1251).
- 2-Oxoglutarate => Succinyl-CoA. 2 Reduced ferredoxin + Succinyl-CoA + CO2 + 2 H+ <=> 2 Oxidized ferredoxin + 2-Oxoglutarate + CoA (R01197, EC 1.2.7.11, 1.2.7.3). Catalysed by 2-oxoglutarate/2-oxoacid ferredoxin oxidoreductase subunit alpha: ECTR2_1145; 2-oxoglutarate/2-oxoacid ferredoxin oxidoreductase subunit beta: ECTR2_1146.
- 2-Oxoglutarate => Succinyl-CoA. 2-Oxoglutarate + CoA + NAD+ <=> Succinyl-CoA + CO2 + NADH + H+ (R08549, EC 1.2.1.105). Catalysed by 2-oxoglutarate dehydrogenase E1 component: sucA (ECTR2_1270); dihydrolipoyl dehydrogenase: lpdA (ECTR2_1370), lpdA (ECTR2_951); 2-oxoglutarate dehydrogenase E2 component (dihydrolipoamide succinyltransferase): sucB (ECTR2_1269).
- 2-Oxoadipate => Glutaryl-CoA. 2-Oxoadipate + CoA + NAD+ <=> Glutaryl-CoA + CO2 + NADH + H+ (R01933, EC 1.2.1.-). Catalysed by dihydrolipoyl dehydrogenase: lpdA; 2-oxoglutarate dehydrogenase E2 component (dihydrolipoamide succinyltransferase): sucB.
- Pyruvate => Acetyl-CoA. Pyruvate + CoA + NAD+ <=> Acetyl-CoA + CO2 + NADH + H+ (R00209, EC 1.2.1.104). Catalysed by pyruvate dehydrogenase E1 component subunit alpha: pdhA (ECTR2_948); pyruvate dehydrogenase E1 component subunit beta: ECTR2_949; dihydrolipoyl dehydrogenase: lpdA; pyruvate dehydrogenase E2 component (dihydrolipoyllysine-residue acetyltransferase): ECTR2_950.
- Pyruvate => Acetyl-CoA. 2 Reduced ferredoxin + Acetyl-CoA + CO2 + 2 H+ <=> 2 Oxidized ferredoxin + Pyruvate + CoA (R01196, EC 1.2.7.11). Catalysed by 2-oxoglutarate/2-oxoacid ferredoxin oxidoreductase subunit alpha: ECTR2_1145; 2-oxoglutarate/2-oxoacid ferredoxin oxidoreductase subunit beta: ECTR2_1146.
- (S)-2-Acetolactate => (R)-Acetoin. (S)-2-Acetolactate <=> (R)-Acetoin + CO2 (R02948, EC 4.1.1.5). Catalysed by acetolactate decarboxylase: budA (ECTR2_2067), budA (ECTR2_2455).
- 3-Methyl-2-oxobutanoic acid => 2-Methylpropanoyl-CoA. 3-Methyl-2-oxobutanoic acid + CoA + NAD+ <=> 2-Methylpropanoyl-CoA + CO2 + NADH + H+ (R01210, EC 1.2.1.25). Catalysed by 2-oxoisovalerate dehydrogenase E1 component subunit alpha: ECTR2_1369; 2-oxoisovalerate dehydrogenase E1 component subunit beta: ECTR2_1368; dihydrolipoyl dehydrogenase: lpdA; 2-oxoisovalerate dehydrogenase E2 component (dihydrolipoyl transacylase): ECTR2_1367.
- 2-Oxobutanoate <=> (S)-2-Aminobutanoate. (S)-2-Aminobutanoate + 2-Oxoglutarate <=> 2-Oxobutanoate + L-Glutamate (R10991, EC 2.6.1.42). Catalysed by branched-chain amino acid aminotransferase: ilvE.
- (S)-3-Methyl-2-oxopentanoic acid => (S)-2-Methylbutanoyl-CoA. (S)-3-Methyl-2-oxopentanoic acid + CoA + NAD+ <=> (S)-2-Methylbutanoyl-CoA + CO2 + NADH + H+ (R03171, EC 1.2.1.25). Catalysed by 2-oxoisovalerate dehydrogenase E1 component subunit alpha: ECTR2_1369; 2-oxoisovalerate dehydrogenase E1 component subunit beta: ECTR2_1368; dihydrolipoyl dehydrogenase: lpdA; 2-oxoisovalerate dehydrogenase E2 component (dihydrolipoyl transacylase): ECTR2_1367.
- alpha-Isopropylmalate => (2R,3S)-3-Isopropylmalate. (2R,3S)-3-Isopropylmalate <=> alpha-Isopropylmalate (R10170, EC 4.2.1.33). Catalysed by 3-isopropylmalate/(R)-2-methylmalate dehydratase large subunit: leuC; 3-isopropylmalate/(R)-2-methylmalate dehydratase small subunit: leuD.
- (2R,3S)-3-Isopropylmalate => 4-Methyl-2-oxopentanoate. (2R,3S)-3-Isopropylmalate + NAD+ <=> 4-Methyl-2-oxopentanoate + CO2 + NADH + H+ (R10052, EC 1.1.1.85). Catalysed by 3-isopropylmalate dehydrogenase: leuB.
- 4-Methyl-2-oxopentanoate <=> L-Leucine. L-Leucine + 2-Oxoglutarate <=> 4-Methyl-2-oxopentanoate + L-Glutamate (R01090, EC 2.6.1.42). Catalysed by branched-chain amino acid aminotransferase: ilvE.
- 4-Methyl-2-oxopentanoate => 3-Methylbutanoyl-CoA. 4-Methyl-2-oxopentanoate + CoA + NAD+ <=> 3-Methylbutanoyl-CoA + CO2 + NADH + H+ (R01651, EC 1.2.1.25). Catalysed by 2-oxoisovalerate dehydrogenase E1 component subunit alpha: ECTR2_1369; 2-oxoisovalerate dehydrogenase E1 component subunit beta: ECTR2_1368; dihydrolipoyl dehydrogenase: lpdA; 2-oxoisovalerate dehydrogenase E2 component (dihydrolipoyl transacylase): ECTR2_1367.
- 2-(2'-Methylthio)ethylmalic acid <=> 3-(2'-Methylthio)ethylmalic acid (R08620, EC 4.2.1.170). Catalysed by 3-isopropylmalate/(R)-2-methylmalate dehydratase large subunit: leuC.
- Links 2-Oxo-5-methylthiopentanoic acid and Homomethionine. 2-Oxo-5-methylthiopentanoic acid + L-Amino acid <=> Homomethionine + 2-Oxo acid (R08622, EC 2.6.1.-). Catalysed by branched-chain amino acid aminotransferase: ilvE.
- 2-(3'-Methylthio)propylmalic acid <=> 3-(3'-Methylthio)propylmalic acid (R08624, EC 4.2.1.170). Catalysed by 3-isopropylmalate/(R)-2-methylmalate dehydratase large subunit: leuC.
- Links 2-Oxo-6-methylthiohexanoic acid and Dihomomethionine. 2-Oxo-6-methylthiohexanoic acid + L-Amino acid <=> Dihomomethionine + 2-Oxo acid (R08626, EC 2.6.1.-). Catalysed by branched-chain amino acid aminotransferase: ilvE.
- 2-(4'-Methylthio)butylmalic acid <=> 3-(4'-Methylthio)butylmalic acid (R08628, EC 4.2.1.170). Catalysed by 3-isopropylmalate/(R)-2-methylmalate dehydratase large subunit: leuC.
- 2-(5'-Methylthio)pentylmalic acid <=> 3-(5'-Methylthio)pentylmalic acid (R08634, EC 4.2.1.170). Catalysed by 3-isopropylmalate/(R)-2-methylmalate dehydratase large subunit: leuC.
- 2-(6'-Methylthio)hexylmalic acid <=> 3-(6'-Methylthio)hexylmalic acid (R08641, EC 4.2.1.170). Catalysed by 3-isopropylmalate/(R)-2-methylmalate dehydratase large subunit: leuC.
- 2-(7'-Methylthio)heptylmalic acid <=> 3-(7'-Methylthio)heptylmalic acid (R08645, EC 4.2.1.170). Catalysed by 3-isopropylmalate/(R)-2-methylmalate dehydratase large subunit: leuC.

This pathway is 2-Oxocarboxylic acid metabolism - Staphylococcus aureus subsp. aureus ECT-R 2 (MSSA).
KEGG pathway suc01210
Class: Pathway map

2-Oxocarboxylic acids, also called 2-oxo acids and alpha-keto acids, are the most elementary set of metabolites that includes pyruvate (2-oxopropanoate), 2-oxobutanoate, oxaloacetate (2-oxosuccinate) and 2-oxoglutarate. This diagram illustrates the architecture of chain extension and modification reaction modules for 2-oxocarboxylic acids. The chain extension module RM001 is a tricarboxylic pathway where acetyl-CoA derived carbon is used to extend the chain length by one. The chain modification modules RM002 (including RM032) and RM033, together with a reductive amination step (RC00006 or RC00036), generate basic and branched-chain amino acids, respectively. The modification module RM030 is used in the biosynthesis of glucosinolates, a class of plant secondary metabolites, for conversion to oxime followed by addition of thio-glucose moiety. Furthermore, the chain extension from 2-oxoadipate to 2-oxosuberate is followed by coenzyme B biosynthesis in methonogenic archaea.

## Modules complete in this genome
- Valine/isoleucine biosynthesis, pyruvate => valine / 2-oxobutanoate => isoleucine (M00019)
- Citrate cycle, first carbon oxidation, oxaloacetate => 2-oxoglutarate (M00010)
- Citrate cycle, second carbon oxidation, 2-oxoglutarate => oxaloacetate (M00011)
- Leucine biosynthesis, 2-oxoisovalerate => 2-oxoisocaproate (M00432)
- Pyruvate oxidation, pyruvate => acetyl-CoA (M00307)
